Glycine, serine and threonine metabolism in Prevotella intermedia
Subsystem of 28131.7 (emmamglass/Bacterial_Pathogens_GENRE_Database), a genome-scale metabolic model of Prevotella intermedia. It holds 18 reactions and 19 genes.
The model file names no subsystems; reactions are grouped by the subsystem or pathway that their identifiers have in BiGG, VMH, KEGG or MetaCyc, so a group may be only a fragment of its pathway.
Gene identifiers with a prefix, such as spib:G8759_17270, appear to be sequence matches in KEGG and can belong to other species.

1. L-Threonine:NAD+ oxidoreductase, EC 1.1.1.103
   L-Threonine + NAD ⇌ L-2-Amino-acetoacetate + NADH + H+  (cytosol)
   Genes: spib:G8759_17270

2. Acetyl-Coa:Glycine C-Acetyltransferase, EC 2.3.1.29
   Acetyl-CoA + Glycine ⇌ CoA + L-2-Amino-acetoacetate  (cytosol)
   Genes: pit:PIN17_A0742

3. D-Glycerate Dehydrogenase, EC 1.1.1.26, 1.1.1.29, 1.1.1.81
   NAD + Glycerate ⇌ Hydroxypyruvate + NADH + H+  (cytosol)
   Genes: pit:PIN17_A1380

4. Serine--Glyoxylate Aminotransferase, EC 2.6.1.45
   Glyoxalate + L-Serine ⇌ Glycine + Hydroxypyruvate  (cytosol)
   Genes: geh:HYN69_00885

5. 5,10-Methylenetetrahydrofolate:glycine hydroxymethyltransferase, EC 2.1.2.1
   L-Serine + Tetrahydrofolate ⇌ H2O + Glycine + 5-10-Methylenetetrahydrofolate  (cytosol)
   Genes: pit:PIN17_0073

6. Glycine-Cleavage Complex (Lipoylprotein), Mitochondrial, EC 1.4.4.2
   Glycine + H+ + Lipoylprotein ⇌ S-Aminomethyldihydrolipoylprotein + CO2  (cytosol)
   Genes: pit:PIN17_A1428 or pit:PIN17_A1429

7. S-Aminomethyldihydrolipoylprotein:(6S)-Tetrahydrofolate Aminomethyltransferase (Ammonia-Forming), EC 2.1.2.10
   Tetrahydrofolate + S-Aminomethyldihydrolipoylprotein ⇌ NH3 + 5-10-Methylenetetrahydrofolate + Dihydrolipolprotein  (cytosol)
   Genes: pit:PIN17_A1426

8. dihydrolipoylprotein:NAD+ oxidoreductase, EC 1.8.1.4
   Dihydrolipolprotein + NAD ⇌ Lipoylprotein + NADH + H+  (cytosol)
   Genes: pit:PIN17_A1430

9. Glycine Transaminase, EC 2.6.1.4, 2.6.1.44
   L-Glutamate + Glyoxalate ⇌ 2-Oxoglutarate + Glycine  (cytosol)
   Genes: geh:HYN69_00885

10. 3Php Transaminase, EC 2.6.1.52
   2-Oxoglutarate + phosphoserine ⇌ L-Glutamate + 3-Phosphonooxypyruvate  (cytosol)
   Genes: pit:PIN17_A1252

11. Phosphoglycerate Dehydrogenase, EC 1.1.1.95
   NAD + 3-Phosphoglycerate ⇌ 3-Phosphonooxypyruvate + NADH + H+  (cytosol)
   Genes: pit:PIN17_A1251

12. Serine--Pyruvate Aminotransferase, EC 2.6.1.51
   Pyruvate + L-Serine ⇌ L-Alanine + Hydroxypyruvate  (cytosol)
   Genes: geh:HYN69_00885

13. Aspartate Kinase, EC 2.7.2.4
   ATP + L-Aspartate ⇌ 4-Phospho-L-aspartate + ADP  (cytosol)
   Genes: pit:PIN17_A1497

14. Aspartate-Semialdehyde Dehydrogenase, EC 1.2.1.11
   NADPH + H+ + 4-Phospho-L-aspartate ⇌ L-Aspartate4-semialdehyde + NADP + Phosphate  (cytosol)
   Genes: kci:CKCE_0405 or pit:PIN17_A2024

15. L-O-Phosphoserine phosphohydrolase, EC 3.1.3.3
   phosphoserine + H2O → Phosphate + L-Serine  (cytosol)
   Genes: pit:PIN17_A1771

16. L-Serine Ammonia-Lyase, EC 4.2.1.13, 4.3.1.17, 4.3.1.19
   L-Serine → NH3 + Pyruvate  (cytosol)
   Genes: pit:PIN17_0351

17. Cdp-Diacylglycerol:L-Serine 3-Phosphatidyltransferase, EC 2.7.8.8
   L-Serine + CDP-diacylglycerol ⇌ CMP + H+ + ps_BS  (cytosol)
   Genes: pit:PIN17_A1939

18. R09800, EC 3.5.4.44
   Ectoine + H2O ⇌ (2S)-2-acetamido-4-aminobutanoate  (cytosol)
   Genes: pci:PCH70_18590 or rei:IE4771_PB00253